Glycerophospholipid metabolism in Escherichia coli KTE161 (part 2 of 2)
Subsystem of AGORA2 Escherichia coli KTE161, a genome-scale metabolic model of Escherichia coli KTE161, version 2.01. It holds 205 reactions and 74 genes.

reaction | equation | compartment | EC | gene rule | PMID
isotetradecanoyl-1-acylglycerol-3-phosphate O-acyltransferase | 1-isotetradecanoyl-sn-glycerol 3-phosphate (12-methyl-tridecanoyl, iso-C14) + fa1coa,Iso-C14:0 CoA Isotetradecanoyl-CoA -> Coenzyme A + proton + 1,2-diisotetradecanoyl-sn-glycerol 3-phosphate (12-methyl-tridecanoyl, iso-C14) | cytosol | 2.3.1.51 | A31G_RS20430 or WP_000965722.1 | -
isotetradecanoyl-phosphatidate cytidylyltransferase | CTP + proton + 1,2-diisotetradecanoyl-sn-glycerol 3-phosphate (12-methyl-tridecanoyl, iso-C14) -> CDP-1,2-diisotetradecanoylglycerol (12-methyl-tridecanoyl, iso-C14) + Diphosphate | cytosol | 2.7.7.41 | A31G_RS12485 or A31G_RS05915 or WP_000922446.1 | -
isotetradecanoyl-CDPdiacylglycerolsn-glycerol-3-phosphate 3-phosphatidyltransferase | CDP-1,2-diisotetradecanoylglycerol (12-methyl-tridecanoyl, iso-C14) + Glycerol 3-phosphate -> CMP + proton + Phosphatidylglycerophosphate (12-methyltridecanoyl, iso-C14) | cytosol | 2.7.8.5 | WP_001160187.1 or A31G_RS03420 or A31G_RS05920 | -
isotetradecanoyl-Phosphatidylglycerophosphate phosphohydrolase | Water + Phosphatidylglycerophosphate (12-methyltridecanoyl, iso-C14) -> Phosphatidylglycerol (12-methyltridecanoyl, iso-C14) + hydrogenphosphate | cytosol | 3.1.3.27 | (A31G_RS10910 or WP_000154044.1) or (A31G_RS06410 or WP_001256538.1) | -
isotetradecanoyl-CDPdiacylglycerol-serine O-phosphatidyltransferase | CDP-1,2-diisotetradecanoylglycerol (12-methyl-tridecanoyl, iso-C14) + L-serine -> CMP + proton + Phosphatidylserine (12-methyl-tridecanoyl, iso-C14) | cytosol | 2.7.8.8 | A31G_RS00035 | -
isotetradecanoyl-phosphatidylserine decarboxylase | proton + Phosphatidylserine (12-methyl-tridecanoyl, iso-C14) -> Carbon dioxide + Phosphatidylethanolamine (12-methyl-tridecanoyl, iso-C14) | cytosol | 4.1.1.65 | A31G_RS14695 | -
isopentadecanoyl-glycerol-3-phosphate O-acyltransferase | Glycerol 3-phosphate + proton + fa3coa,Iso-C15:0 CoA Isopentadecanoyl-CoA -> 1-isopentadecanoyl-sn-glycerol 3-phosphate (13-methyl-tetradecanoyl, iso-C15) + Coenzyme A | cytosol | 2.3.1.15 | (A31G_RS15315 or WP_001272796.1) or (A31G_RS07460 and A31G_RS20625) | -
isopentadecanoyl-1-acylglycerol-3-phosphate O-acyltransferase | 1-isopentadecanoyl-sn-glycerol 3-phosphate (13-methyl-tetradecanoyl, iso-C15) + fa3coa,Iso-C15:0 CoA Isopentadecanoyl-CoA -> Coenzyme A + proton + 1,2-diisopentadecanoyl-sn-glycerol 3-phosphate (13-methyl-tetradecanoyl, iso-C15) | cytosol | 2.3.1.51 | A31G_RS20430 or WP_000965722.1 | -
isopentadecanoyl-phosphatidate cytidylyltransferase | CTP + proton + 1,2-diisopentadecanoyl-sn-glycerol 3-phosphate (13-methyl-tetradecanoyl, iso-C15) -> CDP-1,2-diisopentadecanoylglycerol (13-methyl-tetradecanoyl, iso-C15) + Diphosphate | cytosol | 2.7.7.41 | A31G_RS12485 or A31G_RS05915 or WP_000922446.1 | -
isopentadecanoyl-CDPdiacylglycerolsn-glycerol-3-phosphate 3-phosphatidyltransferase | CDP-1,2-diisopentadecanoylglycerol (13-methyl-tetradecanoyl, iso-C15) + Glycerol 3-phosphate -> CMP + proton + Phosphatidylglycerophosphate (13-methyltetradecanoyl, iso-C15) | cytosol | 2.7.8.5 | A31G_RS05920 or A31G_RS03420 or WP_001160187.1 | -
isopentadecanoyl-Phosphatidylglycerophosphate phosphohydrolase | Water + Phosphatidylglycerophosphate (13-methyltetradecanoyl, iso-C15) -> Phosphatidylglycerol (13-methyltetradecanoyl, iso-C15) + hydrogenphosphate | cytosol | 3.1.3.27 | (A31G_RS10910 or WP_000154044.1) or (A31G_RS06410 or WP_001256538.1) | -
isopentadecanoyl-CDPdiacylglycerol-serine O-phosphatidyltransferase | CDP-1,2-diisopentadecanoylglycerol (13-methyl-tetradecanoyl, iso-C15) + L-serine -> CMP + proton + Phosphatidylserine (13-methyl-tetradecanoyl, iso-C15) | cytosol | 2.7.8.8 | A31G_RS00035 | -
isopentadecanoyl-phosphatidylserine decarboxylase | proton + Phosphatidylserine (13-methyl-tetradecanoyl, iso-C15) -> Carbon dioxide + Phosphatidylethanolamine (13-methyl-tetradecanoyl, iso-C15) | cytosol | 4.1.1.65 | A31G_RS14695 | -
isohexadecanoyl-glycerol-3-phosphate O-acyltransferase | Glycerol 3-phosphate + proton + fa6coa,Iso-C16:0 CoA Isohexadecanoyl-CoA -> 1-isohexadecanoyl-sn-glycerol 3-phosphate (14-methyl-pentadecanoyl, iso-C16) + Coenzyme A | cytosol | 2.3.1.15 | (A31G_RS15315 or WP_001272796.1) or (A31G_RS07460 and A31G_RS20625) | -
isohexadecanoyl-1-acylglycerol-3-phosphate O-acyltransferase | 1-isohexadecanoyl-sn-glycerol 3-phosphate (14-methyl-pentadecanoyl, iso-C16) + fa6coa,Iso-C16:0 CoA Isohexadecanoyl-CoA -> Coenzyme A + proton + 1,2-diisohexadecanoyl-sn-glycerol 3-phosphate (14-methyl-pentadecanoyl, iso-C16) | cytosol | 2.3.1.51 | WP_000965722.1 or A31G_RS20430 | -
isohexadecanoyl-phosphatidate cytidylyltransferase | CTP + proton + 1,2-diisohexadecanoyl-sn-glycerol 3-phosphate (14-methyl-pentadecanoyl, iso-C16) -> CDP-1,2-diisohexadecanoylglycerol (14-methyl-pentadecanoyl, iso-C16) + Diphosphate | cytosol | 2.7.7.41 | WP_000922446.1 or A31G_RS05915 or A31G_RS12485 | -
isohexadecanoyl-CDPdiacylglycerolsn-glycerol-3-phosphate 3-phosphatidyltransferase | CDP-1,2-diisohexadecanoylglycerol (14-methyl-pentadecanoyl, iso-C16) + Glycerol 3-phosphate -> CMP + proton + Phosphatidylglycerophosphate (14-methylpentadecanoyl, iso-C16) | cytosol | 2.7.8.5 | WP_001160187.1 or A31G_RS03420 or A31G_RS05920 | -
isohexadecanoyl-Phosphatidylglycerophosphate phosphohydrolase | Water + Phosphatidylglycerophosphate (14-methylpentadecanoyl, iso-C16) -> Phosphatidylglycerol (14-methylpentadecanoyl, iso-C16) + hydrogenphosphate | cytosol | 3.1.3.27 | (WP_000154044.1 or A31G_RS10910) or (A31G_RS06410 or WP_001256538.1) | -
isohexadecanoyl-CDPdiacylglycerol-serine O-phosphatidyltransferase | CDP-1,2-diisohexadecanoylglycerol (14-methyl-pentadecanoyl, iso-C16) + L-serine -> CMP + proton + Phosphatidylserine (14-methyl-pentadecanoyl, iso-C16) | cytosol | 2.7.8.8 | A31G_RS00035 | -
isohexadecanoyl-phosphatidylserine decarboxylase | proton + Phosphatidylserine (14-methyl-pentadecanoyl, iso-C16) -> Carbon dioxide + Phosphatidylethanolamine (14-methyl-pentadecanoyl, iso-C16) | cytosol | 4.1.1.65 | A31G_RS14695 | -
isoheptadecanoyl-glycerol-3-phosphate O-acyltransferase | Glycerol 3-phosphate + fa11coa, Iso-C17:0 CoA Isoheptadecanoyl-CoA -> 1-isoheptadecanoyl-sn-glycerol 3-phosphate (15-methyl-hexadecanoyl, iso-C17) + Coenzyme A | cytosol | 2.3.1.15 | (WP_001272796.1 or A31G_RS15315) or (A31G_RS20625 and A31G_RS07460) | -
isoheptadecanoyl-1-acylglycerol-3-phosphate O-acyltransferase | 1-isoheptadecanoyl-sn-glycerol 3-phosphate (15-methyl-hexadecanoyl, iso-C17) + fa11coa, Iso-C17:0 CoA Isoheptadecanoyl-CoA -> Coenzyme A + 1,2-diisoheptadecanoyl-sn-glycerol 3-phosphate (15-methyl-hexadecanoyl, iso-C17) | cytosol | 2.3.1.51 | A31G_RS20430 or WP_000965722.1 | -
isoheptadecanoyl-phosphatidate cytidylyltransferase | CTP + proton + 1,2-diisoheptadecanoyl-sn-glycerol 3-phosphate (15-methyl-hexadecanoyl, iso-C17) -> CDP-1,2-diisoheptadecanoylglycerol (15-methyl-hexadecanoyl, iso-C17) + Diphosphate | cytosol | 2.7.7.41 | A31G_RS05915 or A31G_RS12485 or WP_000922446.1 | -
isoheptadecanoyl-CDPdiacylglycerolsn-glycerol-3-phosphate 3-phosphatidyltransferase | CDP-1,2-diisoheptadecanoylglycerol (15-methyl-hexadecanoyl, iso-C17) + Glycerol 3-phosphate -> CMP + proton + Phosphatidylglycerophosphate (15-methyl-hexadecanoyl, iso-C17) | cytosol | 2.7.8.5 | A31G_RS03420 or WP_001160187.1 or A31G_RS05920 | -
isoheptadecanoyl-Phosphatidylglycerophosphate phosphohydrolase | Water + Phosphatidylglycerophosphate (15-methyl-hexadecanoyl, iso-C17) -> Phosphatidylglycerol (15-methyl-hexadecanoyl, iso-C17) + hydrogenphosphate | cytosol | 3.1.3.27 | (A31G_RS10910 or WP_000154044.1) or (A31G_RS06410 or WP_001256538.1) | -
isoheptadecanoyl-CDPdiacylglycerol-serine O-phosphatidyltransferase | CDP-1,2-diisoheptadecanoylglycerol (15-methyl-hexadecanoyl, iso-C17) + L-serine -> CMP + proton + Phosphatidylserine (15-methyl-hexadecanoyl, iso-C17) | cytosol | 2.7.8.8 | A31G_RS00035 | -
isoheptadecanoyl-phosphatidylserine decarboxylase | proton + Phosphatidylserine (15-methyl-hexadecanoyl, iso-C17) -> Carbon dioxide + Phosphatidylethanolamine (15-methyl-hexadecanoyl, iso-C17) | cytosol | 4.1.1.65 | A31G_RS14695 | -
glycerol-3-phosphate cytidylyltransferase | CTP + Glycerol 3-phosphate + proton -> CDPglycerol + Diphosphate | cytosol | 2.7.7.39 | A31G_RS20165 | -
Glycerol-3-Phosphate Dehydrogenase (NAD) | Glycerol 3-phosphate + Nicotinamide adenine dinucleotide <-> Dihydroxyacetone phosphate + proton + Nicotinamide adenine dinucleotide - reduced | cytosol | 1.1.1.94 | A31G_RS17655 or A31G_RS17655 | -
Alkaline Phosphatase | Dihydroxyacetone phosphate + Water -> glycerone + hydrogenphosphate | cytosol | 3.1.3.1 | A31G_RS11075 or WP_001573311.1 | -
Acyl-CoA:glycerone-phosphate O-acyltransferase | Acyl coenzyme A + Dihydroxyacetone phosphate <-> 1-acylglycerone 3-phosphate(2-) + Coenzyme A + proton | cytosol | - | WP_001122777.1 or A31G_RS15465 | -
glycerol-3-phosphate dehydrogenase (NADP) | Glycerol 3-phosphate + Nicotinamide adenine dinucleotide phosphate -> Dihydroxyacetone phosphate + proton + Nicotinamide adenine dinucleotide phosphate - reduced | cytosol | 1.1.1.94 | A31G_RS17655 or A31G_RS17655 | -
glycerol-3-phosphate dehydrogenase (ubiquinone-8) | Glycerol 3-phosphate + Ubiquinone-8 -> Dihydroxyacetone phosphate + Ubiquinol-8 | cytosol | 1.1.99.5 | (WP_000448136.1 or A31G_RS18565) or ((WP_000857277.1 or A31G_RS01640) and (A31G_RS01635 or WP_001209927.1)) | -
glycerol-3-phosphate dehydrogenase (menaquinone-8) | Glycerol 3-phosphate + Menaquinone 8 -> Dihydroxyacetone phosphate + Menaquinol 8 | cytosol | 1.1.99.5 | (A31G_RS18565 or WP_000448136.1) or ((WP_000857277.1 or A31G_RS01640) and (A31G_RS01635 or WP_001209927.1)) | -
glycerol-3-phosphate dehydrogenase (demethylmenaquinone-8) | 2-Demethylmenaquinone 8 + Glycerol 3-phosphate -> 2-Demethylmenaquinol 8 + Dihydroxyacetone phosphate | cytosol | 1.1.99.5 | (WP_000448136.1 or A31G_RS18565) or ((WP_001209927.1 or A31G_RS01635) and (WP_000857277.1 or A31G_RS01640)) | -
glycerol 3 phosphate dehydrogenase FAD irreversible | Flavin adenine dinucleotide oxidized + Glycerol 3-phosphate -> Dihydroxyacetone phosphate + Flavin adenine dinucleotide reduced | cytosol | - | (A31G_RS01635 or WP_001209927.1) or (WP_000448136.1 or A31G_RS18565) or (A31G_RS01640 or WP_000857277.1) | -
Phosphatidylserine syntase (n-C14:0) | CDP-1,2-ditetradecanoylglycerol + L-serine -> CMP + proton + phosphatidylserine (ditetradecanoyl, n-C14:0) | cytosol | 2.7.8.8 | A31G_RS00035 | -
Phosphatidylserine decarboxylase (n-C14:0) | proton + phosphatidylserine (ditetradecanoyl, n-C14:0) -> Carbon dioxide + phosphatidylethanolamine (ditetradecanoyl, n-C14:0) | cytosol | 4.1.1.65 | A31G_RS14695 | -
N-Acyl-L-amino-acid amidohydrolase | N-Acyl-L-amino acid + Water <-> R total + proton + L-2-Amino acid | cytosol | - | WP_001277801.1 | -
6-carboxyhexanoate-CoA ligase | ATP + Coenzyme A + Pimelate -> AMP + Pimeloyl-CoA + Diphosphate | cytosol | 6.2.1.14 | - | -
diacylglycerol kinase (n-C12:0) | 1,2-Diacyl-sn-glycerol (didodecanoyl, n-C12:0) + ATP -> ADP + proton + 1,2-didodecanoyl-sn-glycerol 3-phosphate | cytosol | 2.7.1.107 | A31G_RS15310 or WP_000002907.1 | -
diacylglycerol kinase (n-C14:0) | 1,2-Diacyl-sn-glycerol (ditetradecanoyl, n-C14:0) + ATP -> ADP + proton + 1,2-ditetradecanoyl-sn-glycerol 3-phosphate | cytosol | 2.7.1.107 | A31G_RS15310 or WP_000002907.1 | -
diacylglycerol kinase (n-C14:1) | 1,2-Diacyl-sn-glycerol (ditetradec-7-enoyl, n-C14:1) + ATP -> ADP + proton + 1,2-ditetradec-7-enoyl-sn-glycerol 3-phosphate | cytosol | 2.7.1.107 | WP_000002907.1 or A31G_RS15310 | -
diacylglycerol kinase (n-C16:0) | 1,2-Diacyl-sn-glycerol (dihexadecanoyl, n-C16:0) + ATP -> ADP + proton + 1,2-dihexadecanoyl-sn-glycerol 3-phosphate | cytosol | 2.7.1.107 | A31G_RS15310 or WP_000002907.1 | -
diacylglycerol kinase (n-C16:1) | 1,2-Diacyl-sn-glycerol (dihexadec-9-enoyl, n-C16:1) + ATP -> ADP + proton + 1,2-dihexadec-9-enoyl-sn-glycerol 3-phosphate | cytosol | 2.7.1.107 | WP_000002907.1 or A31G_RS15310 | -
diacylglycerol kinase (n-C18:0) | 1,2-Diacyl-sn-glycerol (dioctadecanoyl, n-C18:0) + ATP -> ADP + proton + 1,2-dioctadecanoyl-sn-glycerol 3-phosphate | cytosol | 2.7.1.107 | WP_000002907.1 or A31G_RS15310 | -
diacylglycerol kinase (n-C18:1) | 1,2-Diacyl-sn-glycerol (dioctadec-11-enoyl, n-C18:1) + ATP -> ADP + proton + 1,2-dioctadec-11-enoyl-sn-glycerol 3-phosphate | cytosol | 2.7.1.107 | WP_000002907.1 or A31G_RS15310 | -
Ethanolamine-Phosphate Cytidylyltransferase | (2-Aminoethyl)phosphonate + CTP + proton -> CMP-2-aminoethylphosphonate + Diphosphate | cytosol | 2.7.7.14 | A31G_RS09790 | -
Glycerophosphodiester Phosphodiesterase (Glycerophosphocholine) | sn-Glycero-3-phosphocholine + Water -> Choline + Glycerol 3-phosphate + proton | cytosol | 3.1.4.2, 3.1.4.46 | (A31G_RS02785 or WP_000073613.1 or WP_000779105.1 or A31G_RS18470) or A31G_RS01650 | -
Choline dehydrogenase (NADP) | Choline + Nicotinamide adenine dinucleotide phosphate <-> betaine aldehyde + proton + Nicotinamide adenine dinucleotide phosphate - reduced | cytosol | - | WP_000061766.1 or A31G_RS17755 or A31G_RS06820 or WP_000741518.1 or WP_001058802.1 or A31G_RS26020 or A31G_RS05580 or A31G_RS14165 | -
Phosphatidylcholine:Sterol O-Acyltransferase | cholesterol + Phosphatidylcholine -> lysophosphatidylcholine + cholesterol ester | cytosol | 2.3.1.43 | WP_000118826.1 or A31G_RS09165 or WP_001825461.1 | -
Lysolecithin 2,3-acylmutase | 2-Acyl-Sn-Glycero-3-Phosphocholine <-> lysophosphatidylcholine | cytosol | - | A31G_RS19770 or WP_000071134.1 | -
anteisoheptadecanoyl-Diacylglycerol kinase | 1,2-Dianteisoheptadecanoyl-sn-glycerol + ATP -> ADP + proton + 1,2-dianteisoheptadecanoyl-sn-glycerol 3-phosphate (14-methyl-hexadecanoyl, anteiso-C17) | cytosol | 2.7.1.107 | WP_000002907.1 or A31G_RS15310 | -
anteisopentadecanoyl-Diacylglycerol kinase | 1,2-Dianteisopentadecanoyl-sn-glycerol + ATP -> ADP + proton + 1,2-dianteisopentadecanoyl-sn-glycerol 3-phosphate (12-methyl-tetradecanoyl, anteiso-C15) | cytosol | 2.7.1.107 | WP_000002907.1 or A31G_RS15310 | -
isoheptadecanoyl-Diacylglycerol kinase | 1,2-Diisoheptadecanoyl-sn-glycerol + ATP -> ADP + proton + 1,2-diisoheptadecanoyl-sn-glycerol 3-phosphate (15-methyl-hexadecanoyl, iso-C17) | cytosol | 2.7.1.107 | WP_000002907.1 or A31G_RS15310 | -
isohexadecanoyl-Diacylglycerol kinase | 1,2-Diisohexadecanoyl-sn-glycerol + ATP -> ADP + proton + 1,2-diisohexadecanoyl-sn-glycerol 3-phosphate (14-methyl-pentadecanoyl, iso-C16) | cytosol | 2.7.1.107 | WP_000002907.1 or A31G_RS15310 | -
isopentadecanoyl-Diacylglycerol kinase | 1,2-Diisopentadecanoyl-sn-glycerol + ATP -> ADP + proton + 1,2-diisopentadecanoyl-sn-glycerol 3-phosphate (13-methyl-tetradecanoyl, iso-C15) | cytosol | 2.7.1.107 | A31G_RS15310 or WP_000002907.1 | -
isotetradecanoyl-Diacylglycerol kinase | 1,2-Diisotetradecanoyl-sn-glycerol + ATP -> ADP + proton + 1,2-diisotetradecanoyl-sn-glycerol 3-phosphate (12-methyl-tridecanoyl, iso-C14) | cytosol | 2.7.1.107 | A31G_RS15310 or WP_000002907.1 | -
Lysophospholipase L1 (2-acylglycerophosphoethanolamine, n-C12:0) | 1-Acyl-sn-glycero-3-phosphoethanolamine (n-C12:0) + Water -> laurate + sn-Glycero-3-phosphoethanolamine + proton | cytosol | 3.1.1.5 | A31G_RS16360 or WP_000487654.1 | -
Glycerophosphodiester phosphodiesterase (Glycerophosphoethanolamine) | sn-Glycero-3-phosphoethanolamine + Water -> Ethanolamine + Glycerol 3-phosphate + proton | cytosol | 3.1.4.46 | (WP_000779105.1 or WP_000073613.1 or A31G_RS02785 or A31G_RS18470) or A31G_RS01650 | -
Lysophospholipase L1 (2-acylglycerophosphoethanolamine, n-C14:0) | 1-Acyl-sn-glycero-3-phosphoethanolamine (n-C14:0) + Water -> sn-Glycero-3-phosphoethanolamine + proton + tetradecanoate (n-C14:0) | cytosol | 3.1.1.5 | WP_000487654.1 or A31G_RS16360 | -
Lysophospholipase L1 (2-acylglycerophosphoethanolamine, n-C14:1) | 1-Acyl-sn-glycero-3-phosphoethanolamine (n-C14:1) + Water -> sn-Glycero-3-phosphoethanolamine + proton + tetradecenoate (n-C14:1) | cytosol | 3.1.1.5 | WP_000487654.1 or A31G_RS16360 | -
Lysophospholipase L1 (2-acylglycerophosphoethanolamine, n-C16:0) | 1-Acyl-sn-glycero-3-phosphoethanolamine (n-C16:0) + Water -> sn-Glycero-3-phosphoethanolamine + proton + Hexadecanoate (n-C16:0) | cytosol | 3.1.1.5 | WP_000487654.1 or A31G_RS16360 | -
Lysophospholipase L1 (2-acylglycerophosphoethanolamine, n-C16:1) | 1-Acyl-sn-glycero-3-phosphoethanolamine (n-C16:1) + Water -> sn-Glycero-3-phosphoethanolamine + proton + Hexadecenoate (n-C16:1) | cytosol | 3.1.1.5 | WP_000487654.1 or A31G_RS16360 | -
Lysophospholipase L1 (2-acylglycerophosphoethanolamine, n-C18:0) | 1-Acyl-sn-glycero-3-phosphoethanolamine (n-C18:0) + Water -> sn-Glycero-3-phosphoethanolamine + proton + octadecanoate (n-C18:0) | cytosol | 3.1.1.5 | WP_000487654.1 or A31G_RS16360 | -
Lysophospholipase L1 (2-acylglycerophosphoethanolamine, n-C18:1) | 1-Acyl-sn-glycero-3-phosphoethanolamine (n-C18:1) + Water -> sn-Glycero-3-phosphoethanolamine + proton + octadecenoate (n-C18:1) | cytosol | 3.1.1.5 | A31G_RS16360 or WP_000487654.1 | -
Lysophospholipase L1 (2-acylglycerophosphoglycerol, n-C12:0) | 1-Acyl-sn-glycero-3-phosphoglycerol (n-C12:0) + Water -> laurate + Glycerophosphoglycerol + proton | cytosol | 3.1.1.5 | A31G_RS16360 or WP_000487654.1 | -
Glycerophosphodiester phosphodiesterase (Glycerophosphoglycerol) | Glycerophosphoglycerol + Water -> Glycerol 3-phosphate + Glycerol + proton | cytosol | 3.1.4.46 | (A31G_RS18470 or WP_000073613.1 or WP_000779105.1 or A31G_RS02785) or A31G_RS01650 | -
Lysophospholipase L1 (2-acylglycerophosphoglycerol, n-C14:0) | 1-Acyl-sn-glycero-3-phosphoglycerol (n-C14:0) + Water -> Glycerophosphoglycerol + proton + tetradecanoate (n-C14:0) | cytosol | 3.1.1.5 | A31G_RS16360 or WP_000487654.1 | -
Lysophospholipase L1 (2-acylglycerophosphoglycerol, n-C14:1) | 1-Acyl-sn-glycero-3-phosphoglycerol (n-C14:1) + Water -> Glycerophosphoglycerol + proton + tetradecenoate (n-C14:1) | cytosol | 3.1.1.5 | A31G_RS16360 or WP_000487654.1 | -
Lysophospholipase L1 (2-acylglycerophosphoglycerol, n-C16:0) | 1-Acyl-sn-glycero-3-phosphoglycerol (n-C16:0) + Water -> Glycerophosphoglycerol + proton + Hexadecanoate (n-C16:0) | cytosol | 3.1.1.5 | A31G_RS16360 or WP_000487654.1 | -
Lysophospholipase L1 (2-acylglycerophosphoglycerol, n-C16:1) | 1-Acyl-sn-glycero-3-phosphoglycerol (n-C16:1) + Water -> Glycerophosphoglycerol + proton + Hexadecenoate (n-C16:1) | cytosol | 3.1.1.5 | WP_000487654.1 or A31G_RS16360 | -
Lysophospholipase L1 (2-acylglycerophosphoglycerol, n-C18:0) | 1-Acyl-sn-glycero-3-phosphoglycerol (n-C18:0) + Water -> Glycerophosphoglycerol + proton + octadecanoate (n-C18:0) | cytosol | 3.1.1.5 | WP_000487654.1 or A31G_RS16360 | -
Lysophospholipase L1 (2-acylglycerophosphoglycerol, n-C18:1) | 1-Acyl-sn-glycero-3-phosphoglycerol (n-C18:1) + Water -> Glycerophosphoglycerol + proton + octadecenoate (n-C18:1) | cytosol | 3.1.1.5 | WP_000487654.1 or A31G_RS16360 | -
Lysophospholipase L2 (2-acylglycerophosphotidate, n-C12:0) | 2-dodecanoyl-sn-glycerol 3-phosphate + Water -> laurate + Glycerol 3-phosphate + 2 proton | cytosol | 3.1.1.5 | WP_000487654.1 or A31G_RS16360 | -
Lysophospholipase L2 (2-acylglycerophosphotidate, n-C14:0) | 2-tetradecanoyl-sn-glycerol 3-phosphate + Water -> Glycerol 3-phosphate + 2 proton + tetradecanoate (n-C14:0) | cytosol | 3.1.1.5 | WP_000487654.1 or A31G_RS16360 | -
Lysophospholipase L2 (2-acylglycerophosphotidate, n-C14:1) | 2-tetradec-7-enoyl-sn-glycerol 3-phosphate + Water -> Glycerol 3-phosphate + 2 proton + tetradecenoate (n-C14:1) | cytosol | 3.1.1.5 | A31G_RS16360 or WP_000487654.1 | -
Lysophospholipase L2 (2-acylglycerophosphotidate, n-C16:0) | 2-hexadecanoyl-sn-glycerol 3-phosphate + Water -> Glycerol 3-phosphate + 2 proton + Hexadecanoate (n-C16:0) | cytosol | 3.1.1.5 | A31G_RS16360 or WP_000487654.1 | -
Lysophospholipase L2 (2-acylglycerophosphotidate, n-C16:1) | 2-hexadec-9-enoyl-sn-glycerol 3-phosphate + Water -> Glycerol 3-phosphate + 2 proton + Hexadecenoate (n-C16:1) | cytosol | 3.1.1.5 | WP_000487654.1 or A31G_RS16360 | -
Lysophospholipase L2 (2-acylglycerophosphotidate, n-C18:0) | 2-octadecanoyl-sn-glycerol 3-phosphate + Water -> Glycerol 3-phosphate + 2 proton + octadecanoate (n-C18:0) | cytosol | 3.1.1.5 | WP_000487654.1 or A31G_RS16360 | -
Lysophospholipase L2 (2-acylglycerophosphotidate, n-C18:1) | 2-octadec-11-enoyl-sn-glycerol 3-phosphate + Water -> Glycerol 3-phosphate + 2 proton + octadecenoate (n-C18:1) | cytosol | 3.1.1.5 | WP_000487654.1 or A31G_RS16360 | -
Lysophospholipase L2 (2-acylglycerophosphoethanolamine, n-C12:0) | 2-Acyl-sn-glycero-3-phosphoethanolamine (n-C12:0) + Water -> laurate + sn-Glycero-3-phosphoethanolamine + proton | cytosol | 3.1.1.5 | A31G_RS16360 or WP_000487654.1 | -
Lysophospholipase L2 (2-acylglycerophosphoethanolamine, n-C14:0) | 2-Acyl-sn-glycero-3-phosphoethanolamine (n-C14:0) + Water -> sn-Glycero-3-phosphoethanolamine + proton + tetradecanoate (n-C14:0) | cytosol | 3.1.1.5 | A31G_RS16360 or WP_000487654.1 | -
Lysophospholipase L2 (2-acylglycerophosphoethanolamine, n-C14:1) | 2-Acyl-sn-glycero-3-phosphoethanolamine (n-C14:1) + Water -> sn-Glycero-3-phosphoethanolamine + proton + tetradecenoate (n-C14:1) | cytosol | 3.1.1.5 | WP_000487654.1 or A31G_RS16360 | -
Lysophospholipase L2 (2-acylglycerophosphoethanolamine, n-C16:0) | 2-Acyl-sn-glycero-3-phosphoethanolamine (n-C16:0) + Water -> sn-Glycero-3-phosphoethanolamine + proton + Hexadecanoate (n-C16:0) | cytosol | 3.1.1.5 | A31G_RS16360 or WP_000487654.1 | -
Lysophospholipase L2 (2-acylglycerophosphoethanolamine, n-C16:1) | 2-Acyl-sn-glycero-3-phosphoethanolamine (n-C16:1) + Water -> sn-Glycero-3-phosphoethanolamine + proton + Hexadecenoate (n-C16:1) | cytosol | 3.1.1.5 | WP_000487654.1 or A31G_RS16360 | -
Lysophospholipase L2 (2-acylglycerophosphoethanolamine, n-C18:0) | 2-Acyl-sn-glycero-3-phosphoethanolamine (n-C18:0) + Water -> sn-Glycero-3-phosphoethanolamine + proton + octadecanoate (n-C18:0) | cytosol | 3.1.1.5 | A31G_RS16360 or WP_000487654.1 | -
Lysophospholipase L2 (2-acylglycerophosphoethanolamine, n-C18:1) | 2-Acyl-sn-glycero-3-phosphoethanolamine (n-C18:1) + Water -> sn-Glycero-3-phosphoethanolamine + proton + octadecenoate (n-C18:1) | cytosol | 3.1.1.5 | WP_000487654.1 or A31G_RS16360 | -
Lysophospholipase L2 (2-acylglycerophosphoglycerol, n-C12:0) | 2-Acyl-sn-glycero-3-phosphoglycerol (n-C12:0) + Water -> laurate + Glycerophosphoglycerol + proton | cytosol | 3.1.1.5 | WP_000487654.1 or A31G_RS16360 | -
Lysophospholipase L2 (2-acylglycerophosphoglycerol, n-C14:0) | 2-Acyl-sn-glycero-3-phosphoglycerol (n-C14:0) + Water -> Glycerophosphoglycerol + proton + tetradecanoate (n-C14:0) | cytosol | 3.1.1.5 | WP_000487654.1 or A31G_RS16360 | -
Lysophospholipase L2 (2-acylglycerophosphoglycerol, n-C14:1) | 2-Acyl-sn-glycero-3-phosphoglycerol (n-C14:1) + Water -> Glycerophosphoglycerol + proton + tetradecenoate (n-C14:1) | cytosol | 3.1.1.5 | A31G_RS16360 or WP_000487654.1 | -
Lysophospholipase L2 (2-acylglycerophosphoglycerol, n-C16:0) | 2-Acyl-sn-glycero-3-phosphoglycerol (n-C16:0) + Water -> Glycerophosphoglycerol + proton + Hexadecanoate (n-C16:0) | cytosol | 3.1.1.5 | A31G_RS16360 or WP_000487654.1 | -
Lysophospholipase L2 (2-acylglycerophosphoglycerol, n-C16:1) | 2-Acyl-sn-glycero-3-phosphoglycerol (n-C16:1) + Water -> Glycerophosphoglycerol + proton + Hexadecenoate (n-C16:1) | cytosol | 3.1.1.5 | WP_000487654.1 or A31G_RS16360 | -
Lysophospholipase L2 (2-acylglycerophosphoglycerol, n-C18:0) | 2-Acyl-sn-glycero-3-phosphoglycerol (n-C18:0) + Water -> Glycerophosphoglycerol + proton + octadecanoate (n-C18:0) | cytosol | 3.1.1.5 | WP_000487654.1 or A31G_RS16360 | -
Lysophospholipase L2 (2-acylglycerophosphoglycerol, n-C18:1) | 2-Acyl-sn-glycero-3-phosphoglycerol (n-C18:1) + Water -> Glycerophosphoglycerol + proton + octadecenoate (n-C18:1) | cytosol | 3.1.1.5 | A31G_RS16360 or WP_000487654.1 | -
Serine-phosphoethanolamine ethanolaminephosphohydrolase | Water + Serine phosphoethanolamine <-> O-phosphonatoethanaminium(1-) + proton + L-serine | cytosol | - | A31G_RS20500 | -
Phosphoethanolamine Cytidyltransferase | CTP + O-phosphonatoethanaminium(1-) + proton -> CDP-ethanolamine(1-) + Diphosphate | cytosol | 2.7.7.14 | A31G_RS09790 | -
Alkyl Acylglycerol Phosphoethanolamine Transferase | 1-alkyl 2-acylglycerol + CDP-ethanolamine(1-) + proton -> 1-alkyl 2-acylglycerol 3-phosphoethanolamine + CMP + Water | cytosol | - | WP_000964131.1 or A31G_RS12910 | -
S-Adenosyl-L-Methionine:Ethanolamine-Phosphate N-Methyltransferase | S-Adenosyl-L-methionine + O-phosphonatoethanaminium(1-) <-> N-methylethanolaminium phosphate(1-) + S-Adenosyl-L-homocysteine + proton | cytosol | 2.1.1.103 | WP_000138994.1 | -
CTP:N-methylethanolamine-phosphate cytidylyltransferase | N-methylethanolaminium phosphate(1-) + CTP + proton <-> CDP-N-methylethanolamine + Diphosphate | cytosol | - | WP_000246138.1 or A31G_RS22160 | -